pyruvate fermentation to isobutanol (engineered) in an organism or community that the file does not name
Subsystem of filtered-Reactions.tbl (DriesClose/Validation-PaRMMoSaHN), a genome-scale metabolic model of an organism or community that the file does not name. It holds 35 reactions and 14 genes.

1. Ethanol:NAD+ oxidoreductase (rxn00543_c0), EC 1.1.1.1
   NAD + Ethanol <=> H+ + NADH + Acetaldehyde  (cytosol)
   Genes: MAHDIM_12250

2. Glycerol:NAD+ oxidoreductase (rxn00763_c0), EC 1.1.1.1
   NAD + Glycerol <=> H+ + NADH + D-Glyceraldehyde  (cytosol)
   Genes: MAHDIM_01965 or MAHDIM_02315 or MAHDIM_07010 or MAHDIM_10890 or MAHDIM_12250

3. Retinol:NAD+ oxidoreductase (rxn01530_c0), EC 1.1.1.1
   NAD + Retinol <=> H+ + NADH + Retinal  (cytosol)
   Genes: MAHDIM_12250

4. Propane-1,3-diol:NAD+ 1-oxidoreductase (rxn01710_c0), EC 1.1.1.1
   H+ + NADH + Propanal <=> NAD + Optal  (cytosol)
   Genes: MAHDIM_12250

5. Phenylethylalcohol:NAD+ oxidoreductase (rxn01902_c0), EC 1.1.1.1
   NAD + 2-phenylethanol <=> H+ + NADH + alpha-Tolualdehyde  (cytosol)
   Genes: MAHDIM_12250

6. 4-Hydroxyphenylethanol:NAD+ oxidoreductase (rxn02996_c0), EC 1.1.1.1
   NAD + Tyrosol <=> H+ + NADH + 4-Hydroxyphenylacetaldehyde  (cytosol)
   Genes: MAHDIM_12250

7. rxn03282 (rxn03282_c0), EC 1.1.1.1
   NAD + 5beta-Cholestane-3alpha,7alpha,26-triol <=> H+ + NADH + 3alpha,7alpha-Dihydroxy-5beta-cholestan-26-al  (cytosol)
   Genes: MAHDIM_12250

8. 3,4-Dihydroxyphenylethyleneglycol:NAD+ oxidoreductase (rxn03333_c0), EC 1.1.1.1
   NAD + 3,4-Dihydroxyphenylethyleneglycol <=> H+ + NADH + 3,4-Dihydroxymandelaldehyde  (cytosol)
   Genes: MAHDIM_12250

9. 3-Methylbutanol:NAD(P) oxidoreductase (rxn03955_c0), EC 1.1.1.1
   NAD + Isoamyl alcohol <=> H+ + NADH + 3-Methylbutanal  (cytosol)
   Genes: MAHDIM_12250

10. 1-hydroxymethylnaphthalene:NAD+ oxidoreductase (rxn04726_c0), EC 1.1.1.1
   NAD + 1-Naphthalenemethanol <=> H+ + NADH + 1-Naphthaldehyde  (cytosol)
   Genes: MAHDIM_12250

11. (2-naphthyl)methanol:NAD+ oxidoreductase (rxn04736_c0), EC 1.1.1.1
   NAD + (2-Naphthyl)methanol <=> H+ + NADH + 2-Naphthaldehyde  (cytosol)
   Genes: MAHDIM_12250

12. Trichloroethanol:NAD+ oxidoreductase (rxn04908_c0), EC 1.1.1.1
   H+ + NADH + Chloral hydrate => H2O + NAD + Trichloroethanol  (cytosol)
   Genes: MAHDIM_12250

13. alcophosphamide:NAD+ oxidoreductase (rxn11809_c0), EC 1.1.1.1
   H+ + NADH + Aldophosphamide <=> NAD + Alcophosphamide  (cytosol)
   Genes: MAHDIM_12250

14. 2-phenyl-1,3-propanediol monocarbamate:NAD+ oxidoreductase (rxn11834_c0), EC 1.1.1.1
   NAD + 2-Phenyl-1,3-propanediol monocarbamate <=> H+ + NADH + 3-Carbamoyl-2-phenylpropionaldehyde  (cytosol)
   Genes: MAHDIM_12250

15. 4-hydroxy-5-phenyltetrahydro-1,3-oxazin-2-one:NAD+ oxidoreductase (rxn11838_c0), EC 1.1.1.1
   NAD + 4-Hydroxy-5-phenyltetrahydro-1,3-oxazin-2-one <=> H+ + NADH + 5-Phenyl-1,3-oxazinane-2,4-dione  (cytosol)
   Genes: MAHDIM_12250

16. trans-3-Chloro-2-propene-1-ol:NAD+ oxidoreductase (rxn14054_c0), EC 1.1.1.1
   NAD + trans-3-Chloro-2-propene-1-ol <=> H+ + NADH + 3-Chloroallyl aldehyde  (cytosol)
   Genes: MAHDIM_12250

17. cis-3-Chloro-2-propene-1-ol:NAD+ oxidoreductase (rxn14089_c0), EC 1.1.1.1
   NAD + cis-3-Chloro-2-propene-1-ol <=> H+ + NADH + cis-3-Chloroallyl aldehyde  (cytosol)
   Genes: MAHDIM_12250

18. (R)-2,3-Dihydroxy-3-methylbutanoate:NADP+ oxidoreductase (isomerizing) (rxn15466_c0), EC 1.1.1.86, 1.1.1.89
   NADP + (2R)-2,3-dihydroxy-3-methylbutanoate <=> H+ + NADPH + (2S)-2-hydroxy-2-methyl-3-oxobutanoate  (cytosol)
   Genes: MAHDIM_06865 or MAHDIM_06905

19. (S)-2-Acetolactate pyruvate-lyase (carboxylating) (rxn15491_c0), EC 2.2.1.6, 4.1.3.18
   TPP + (2S)-2-hydroxy-2-methyl-3-oxobutanoate <=> Pyruvate + 2-Hydroxyethyl-ThPP  (cytosol)
   Genes: (MAHDIM_06735 or MAHDIM_06895 or MAHDIM_11745) and MAHDIM_06900

20. pyruvate:pyruvate acetaldehydetransferase (decarboxylating) (rxn00003_c0), EC 2.2.1.6, 4.1.3.18
   H+ + 2 Pyruvate => CO2 + ALCTT  (cytosol)
   Genes: (MAHDIM_06735 or MAHDIM_06895 or MAHDIM_11745) and MAHDIM_06900

21. 2-Acetolactate pyruvate-lyase (carboxylating) (rxn02185_c0), EC 2.2.1.6, 4.1.3.18
   ALCTT + TPP <=> Pyruvate + 2-Hydroxyethyl-ThPP  (cytosol)
   Genes: (MAHDIM_06735 or MAHDIM_06895 or MAHDIM_11745) and MAHDIM_06900

22. pyruvate:thiamin diphosphate acetaldehydetransferase (decarboxylating) (rxn00011_c0), EC 2.2.1.6, 4.1.3.18
   H+ + Pyruvate + TPP => CO2 + 2-Hydroxyethyl-ThPP  (cytosol)
   Genes: MAHDIM_00660 and (MAHDIM_00665 or MAHDIM_06900) and (MAHDIM_06735 or MAHDIM_06895 or MAHDIM_11745)

23. (S)-2-Aceto-2-hydroxybutanoate pyruvate-lyase (carboxylating) (rxn03194_c0), EC 2.2.1.6, 4.1.3.18
   2-Hydroxyethyl-ThPP + 2-Oxobutyrate <=> TPP + 2-Aceto-2-hydroxybutanoate  (cytosol)
   Genes: (MAHDIM_06735 or MAHDIM_06895 or MAHDIM_11745) and MAHDIM_06900

24. (S)-2-Aceto-2-hydroxybutanoate:NADP+ oxidoreductase (isomerizing) (rxn03436_c0), EC 1.1.1.86, 1.1.1.89
   2-Aceto-2-hydroxybutanoate <=> (R)-3-Hydroxy-3-methyl-2-oxopentanoate  (cytosol)
   Genes: MAHDIM_06865 or MAHDIM_06905

25. (R)-2,3-Dihydroxy-3-methylpentanoate:NADP+ oxidoreductase (isomerizing) (rxn03435_c0), EC 1.1.1.86, 1.1.1.89
   NADP + 2,3-Dihydroxy-3-methylvalerate <=> H+ + NADPH + (R)-3-Hydroxy-3-methyl-2-oxopentanoate  (cytosol)
   Genes: MAHDIM_06865 or MAHDIM_06905

26. ketol-acid reductoisomerase (2-Acetolactate) (rxn08764_c0), EC 1.1.1.86, 1.1.1.89
   H+ + NADPH + 2-Aceto-2-hydroxybutanoate <=> NADP + 2,3-Dihydroxy-3-methylvalerate  (cytosol)
   Genes: MAHDIM_06865 or MAHDIM_06905

27. (R)-2,3-Dihydroxy-3-methylpentanoate hydro-lyase (rxn03437_c0), EC 4.2.1.9
   2,3-Dihydroxy-3-methylvalerate => H2O + 3MOP  (cytosol)
   Genes: MAHDIM_06890

28. dihydroxy-acid dehydratase (2,3-dihydroxy-3-methylpentanoate) (rxn09889_c0), EC 4.2.1.9
   2,3-Dihydroxy-3-methylvalerate => H2O + (R)-2-Oxo-3-methylpentanoate  (cytosol)
   Genes: MAHDIM_06890

29. pyruvate:2-oxobutanoate acetaldehydetransferase (decarboxylating) (rxn08043_c0), EC 2.2.1.6, 4.1.3.18
   H+ + Pyruvate + 2-Oxobutyrate => CO2 + 2-Aceto-2-hydroxybutanoate  (cytosol)
   Genes: (MAHDIM_06735 or MAHDIM_06895 or MAHDIM_11745) and MAHDIM_06900

30. pyruvate:pyruvate acetaldehydetransferase (decarboxylating) (rxn15021_c0), EC 2.2.1.6, 4.1.3.18
   H+ + 2 Pyruvate => CO2 + (2S)-2-hydroxy-2-methyl-3-oxobutanoate  (cytosol)
   Genes: (MAHDIM_06735 or MAHDIM_06895 or MAHDIM_11745) and MAHDIM_06900

31. (S)-2-Acetolactate methylmutase (rxn15511_c0), EC 1.1.1.86, 1.1.1.89
   (2S)-2-hydroxy-2-methyl-3-oxobutanoate <=> 2-Oxo-3-hydroxyisovalerate  (cytosol)
   Genes: MAHDIM_06865 or MAHDIM_06905

32. (R)-2,3-Dihydroxy-3-methylbutanoate:NADP+ oxidoreductase (isomerizing) (rxn03068_c0), EC 1.1.1.86, 1.1.1.89
   NADP + 2,3-Dihydroxy-isovalerate <=> H+ + NADPH + 2-Oxo-3-hydroxyisovalerate  (cytosol)
   Genes: MAHDIM_06865 or MAHDIM_06905

33. 2,3-Dihydroxy-3-methylbutanoate:NADP+ oxidoreductase (isomerizing) (rxn02186_c0), EC 1.1.1.86, 1.1.1.89
   H+ + ALCTT + NADPH => NADP + 2,3-Dihydroxy-isovalerate  (cytosol)
   Genes: MAHDIM_06865 or MAHDIM_06905

34. 2,3-Dihydroxy-3-methylbutanoate hydro-lyase (rxn00898_c0), EC 4.2.1.9
   2,3-Dihydroxy-isovalerate => H2O + 3-Methyl-2-oxobutanoate  (cytosol)
   Genes: MAHDIM_06890

35. (R)-2,3-Dihydroxy-3-methylbutanoate hydro-lyase (rxn15467_c0), EC 4.2.1.9
   (2R)-2,3-dihydroxy-3-methylbutanoate => H2O + 3-Methyl-2-oxobutanoate  (cytosol)
   Genes: MAHDIM_06890